One subsystem of Path2Models BMID000000142785, a genome-scale metabolic model of Enterococcus faecium DO: 6 reactions and 8 genes.
The model assigns no subsystems; reactions are grouped by the KEGG pathway of their KEGG reaction, so a group may be only a fragment of its pathway. Arrows are two-way because the pipeline did not curate directions.

1. acetyl-CoA:phosphate acetyltransferase, EC 2.3.1.8
   CoA + acetyl phosphate(2-) ⇌ acetyl-CoA(4-) + phosphate  (intracellular)
   Genes: HMPREF0351_10676 or MetaCyc_GAK_1691_MONOMER

2. 3-Sulfo-L-alanine carboxy-lyase (taurine-forming), EC 4.1.1.-, 4.1.1.15, 4.1.1.29
   H(+) + L-cysteate(1-) ⇌ CO(2) + taurine  (intracellular)
   Genes: HMPREF0351_10261

3. 3-Sulfino-L-alanine carboxy-lyase, EC 4.1.1.15, 4.1.1.29
   H(+) + 3-sulfino-L-alanine ⇌ CO(2) + hypotaurine zwitterion  (intracellular)
   Genes: HMPREF0351_10261

4. ATP:acetate phosphotransferase, EC 2.7.2.1, 2.7.2.15
   acetyl phosphate(2-) + ADP ⇌ acetate + ATP  (intracellular)
   Genes: HMPREF0351_12451 or MetaCyc_GAK_31_MONOMER

5. L-glutamate:NAD+ oxidoreductase (deaminating), EC 1.4.1.2, 1.4.1.3, 1.4.1.4
   H2O + NAD(+) + L-glutamate ⇌ H(+) + NADH(2-) + NH4(+) + 2-oxoglutarate  (intracellular)
   Genes: HMPREF0351_11739 or MetaCyc_GAK_1283_MONOMER

6. L-Alanine:NAD+ oxidoreductase (deaminating), EC 1.4.1.1
   H2O + L-alanine zwitterion + NAD(+) ⇌ H(+) + NADH(2-) + NH4(+) + pyruvate  (intracellular)
   Genes: HMPREF0351_11177

Genes: HMPREF0351_10676, MetaCyc_GAK_1691_MONOMER, HMPREF0351_10261, HMPREF0351_12451, MetaCyc_GAK_31_MONOMER, HMPREF0351_11739, MetaCyc_GAK_1283_MONOMER, HMPREF0351_11177

Subsystem: Taurine and hypotaurine metabolism